Cardiolipin Biosynthesis CL(12:0/i-21:0/i-21:0/24:0) (SMP0194871)

Organism: Homo sapiens
Category: Metabolite Pathway / Metabolic

Description:
Cardiolipin (CL) is an important component of the inner mitochondrial membrane where it constitutes about 20% of the total lipid composition. It is essential for the optimal function of numerous enzymes that are involved in mitochondrial energy metabolism (Wikipedia). Cardiolipin biosynthesis occurs mainly in the mitochondria, but there also exists an alternative synthesis route for CDP-diacylglycerol that takes place in the endoplasmic reticulum. This second route may supplement this pathway. All membrane-localized enzymes are coloured dark green in the image. First, dihydroxyacetone phosphate (or glycerone phosphate) from glycolysis is used by the cytosolic enzyme glycerol-3-phosphate dehydrogenase [NAD(+)] to synthesize sn-glycerol 3-phosphate. Second, the mitochondrial outer membrane enzyme glycerol-3-phosphate acyltransferase esterifies an acyl-group to the sn-1 position of sn-glycerol 3-phosphate to form 1-acyl-sn-glycerol 3-phosphate (lysophosphatidic acid or LPA). Third, the enzyme 1-acyl-sn-glycerol-3-phosphate acyltransferase converts LPA into phosphatidic acid (PA or 1,2-diacyl-sn-glycerol 3-phosphate) by esterifying an acyl-group to the sn-2 position of the glycerol backbone. PA is then transferred to the inner mitochondrial membrane to continue cardiolipin synthesis. Fourth, magnesium-dependent phosphatidate cytidylyltransferase catalyzes the conversion of PA into CDP-diacylglycerol. Fifth, CDP-diacylglycerol--glycerol-3-phosphate 3-phosphatidyltransferase synthesizes phosphatidylglycerophosphate (PGP). Sixth, phosphatidylglycerophosphatase and protein-tyrosine phosphatase dephosphorylates PGP to form phosphatidylglycerol (PG). Last, cardiolipin synthase catalyzes the synthesis of cardiolipin by transferring a phosphatidyl group from a second CDP-diacylglycerol to PG. It requires a divalent metal cation cofactor.

References:
PMID 16678169, PMID 21173190, PMID 22409430, PMID 18238778, PMID 24549054, PMID 7772607, PMID 14702039, PMID 17974005